AGORA2 Campylobacter jejuni subsp jejuni PT14: Citric acid cycle
Organism: Campylobacter jejuni subsp jejuni PT14
19 reactions and 21 genes.

- FADH2 + Ubiquinone-8 <=> FAD + Ubiquinol-8 in the cytosol. succinate dehyrdogenase (EC 1.3.99.1), encoded by (A911_RS01995 or A911_RS02165) and (A911_RS01990 or A911_RS02160). MetaNetX MNXR84240.
- Citrate <=> cis-Aconitate + H2O in the cytosol. aconitase (half-reaction A, Citrate hydro-lyase) (EC 4.2.1.3), encoded by A911_RS04120. MetaNetX MNXR443.
- cis-Aconitate + H2O <=> Isocitrate in the cytosol. aconitase (half-reaction B, Isocitrate hydro-lyase) (EC 4.2.1.3), encoded by A911_RS04120. MetaNetX MNXR30609.
- Isocitrate + NADP+ => 2-Oxoglutarate + CO2 + NADPH in the cytosol. Isocitrate Dehydrogenase (NADP) (EC 1.1.1.42), encoded by 1201032.3.514_10.peg or 1201032.3.514_10.peg.
- CO2 + Reduced ferredoxin + Succinyl-CoA <=> 2-Oxoglutarate + CoA + Oxidized ferredoxin + H+ in the cytosol. 2-oxoglutarate synthase (rev) (EC 1.2.7.3), encoded by 1201032.3.518_16.peg or 1201032.3.519_14.peg or 1201032.3.520_15.peg. MetaNetX MNXR84838.
- Acetyl-CoA + H2O + Oxaloacetate => Citrate + CoA + H+ in the cytosol. citrate synthase (EC 2.3.3.1, 2.3.3.16, 2.3.3.3), no gene assigned.
- Citrate + CoA + H+ <=> Acetyl-CoA + H2O + Oxaloacetate in the cytosol. Oxaloacetate synthase, reversible (EC 2.3.3.1, 2.3.3.3, 4.1.3.7), encoded by 1201032.3.1616.peg. MetaNetX MNXR1298.
- L-malate + NAD+ <=> H+ + NADH + Oxaloacetate in the cytosol. Malate Dehydrogenase (EC 1.1.1.299, 1.1.1.37), encoded by 1201032.3.515_38.peg. Rhea 21435; KEGG R00342; MetaNetX MNXR101439.
- ITP(3-) + Oxaloacetate => CO2 + IDP(3-) + Phosphoenolpyruvate in the cytosol. ITP oxaloacetate carboxy lyase adding ITP phosphoenolpyruvate forming, irreversible, encoded by A911_RS04055.
- ATP + Oxaloacetate => ADP + CO2 + Phosphoenolpyruvate in the cytosol. phosphoenolpyruvate carboxykinase (EC 4.1.1.49), encoded by 1201032.3.900_20.peg.
- Fumarate + Menaquinol 8 => Menaquinone 8 + Succinate in the cytosol. fumarate reductase (EC 1.3.99.1), encoded by (A911_RS01990 or A911_RS02160) or unknown genes and WP_002854193.1 and unknown genes or ((A911_RS02165 or A911_RS01995) and (A911_RS02160 or A911_RS01990)). MetaNetX MNXR26704.
- L-malate + Menaquinone 8 => Menaquinol 8 + Oxaloacetate in the cytosol. Malate dehydrogenase (menaquinone 8 as acceptor) (EC 1.1.5.4), encoded by 1201032.3.379_40.peg. MetaNetX MNXR26688.
- FAD + Succinate <=> FADH2 + Fumarate in the cytosol. succinate dehydrogenase (EC 1.3.5.2), encoded by ((A911_RS02165 or A911_RS01995) and (A911_RS01990 or A911_RS02160) and unknown gene) or WP_002854193.1. MetaNetX MNXR82874.
- Fumarate + Ubiquinol-8 => Ubiquinone-8 + Succinate in the cytosol. fumarate reductase (EC 1.3.99.1), no gene assigned.
- Ubiquinone-8 + Succinate => Fumarate + Ubiquinol-8 in the cytosol. succinate dehydrogenase (irreversible) (EC 1.3.5.2), no gene assigned. MetaNetX MNXR69008.
- Fumarate + H2O <=> L-malate in the cytosol. Fumarase (EC 4.2.1.2), encoded by 1201032.3.1320_36.peg or 1201032.3.82_36.peg. Rhea 12463; KEGG R01082; MetaNetX MNXR99705.
- FAD + L-malate => FADH2 + Oxaloacetate in the cytosol. (S)-Malate:FAD oxidoreductase, irreversible, encoded by WP_002869934.1 or A911_RS01910.
- L-malate + Ubiquinone-8 => Oxaloacetate + Ubiquinol-8 in the cytosol. Malate dehydrogenase (ubiquinone 8 as acceptor) (EC 1.1.5.4), encoded by 1201032.3.379_40.peg. MetaNetX MNXR69427.
- ATP + CoA + Succinate <=> ADP + phosphate + Succinyl-CoA in the cytosol. succinyl-CoA synthetase (ADP-forming) (EC 6.2.1.5), encoded by 1201032.3.516_21.peg or 1201032.3.517_20.peg. MetaNetX MNXR4958.